Transport, Inner Membrane in an organism or community that the file does not name (part 1 of 2)
Subsystem of SRR9206214.asm1 (Gibbons-Lab/2021_microbiome_course_data), a genome-scale metabolic model of an organism or community that the file does not name. It holds 211 reactions and 77 genes.
The model file names no subsystems; reactions are grouped by the subsystem or pathway that their identifiers have in BiGG, VMH, KEGG or MetaCyc, so a group may be only a fragment of its pathway.

- 1,2-Diacyl-sn-glycerol (didodecanoyl, n-C12:0) [periplasm] → 1,2-Diacyl-sn-glycerol (didodecanoyl, n-C12:0) [cytosol]. 1,2 diacylglycerol transport via flipping (periplasm to cytoplasm, n-C12:0), no gene assigned.
- 1,2-Diacyl-sn-glycerol (ditetradecanoyl, n-C14:0) [periplasm] → 1,2-Diacyl-sn-glycerol (ditetradecanoyl, n-C14:0) [cytosol]. 1,2 diacylglycerol transport via flipping (periplasm to cytoplasm, n-C14:0), no gene assigned.
- 1,2-Diacyl-sn-glycerol (ditetradec-7-enoyl, n-C14:1) [periplasm] → 1,2-Diacyl-sn-glycerol (ditetradec-7-enoyl, n-C14:1) [cytosol]. 1,2 diacylglycerol transport via flipping (periplasm to cytoplasm, n-C14:1), no gene assigned.
- 1,2-Diacyl-sn-glycerol (dihexadecanoyl, n-C16:0) [periplasm] → 1,2-Diacyl-sn-glycerol (dihexadecanoyl, n-C16:0) [cytosol]. 1,2 diacylglycerol transport via flipping (periplasm to cytoplasm, n-C16:0), no gene assigned.
- 1,2-Diacyl-sn-glycerol (dihexadec-9-enoyl, n-C16:1) [periplasm] → 1,2-Diacyl-sn-glycerol (dihexadec-9-enoyl, n-C16:1) [cytosol]. 1,2 diacylglycerol transport via flipping (periplasm to cytoplasm, n-C16:1), no gene assigned.
- 1,2-Diacyl-sn-glycerol (dioctadecanoyl, n-C18:0) [periplasm] → 1,2-Diacyl-sn-glycerol (dioctadecanoyl, n-C18:0) [cytosol]. 1,2 diacylglycerol transport via flipping (periplasm to cytoplasm, n-C18:0), no gene assigned.
- 1,2-Diacyl-sn-glycerol (dioctadec-11-enoyl, n-C18:1) [periplasm] → 1,2-Diacyl-sn-glycerol (dioctadec-11-enoyl, n-C18:1) [cytosol]. 1,2 diacylglycerol transport via flipping (periplasm to cytoplasm, n-C18:1), no gene assigned.
- (R)-Propane-1,2-diol [periplasm] ⇌ (R)-Propane-1,2-diol [cytosol]. (R)-Propane-1,2-diol facilitated transport (periplasm), encoded by k141_84_220.
- (S)-Propane-1,2-diol [periplasm] ⇌ (S)-Propane-1,2-diol [cytosol]. (S)-Propane-1,2-diol facilitated transport (periplasm), encoded by k141_84_220.
- 2,5-diketo-D-gluconate [periplasm] + H+ [periplasm] → 2,5-diketo-D-gluconate [cytosol] + H+ [cytosol]. 2 5 diketo D gluconate transport via proton symport  reversible  periplasm, no gene assigned.
- 2-Acyl-sn-glycero-3-phosphoethanolamine (n-C12:0) [periplasm] → 2-Acyl-sn-glycero-3-phosphoethanolamine (n-C12:0) [cytosol]. 2-Acyl-sn-glycero-3-phosphoethanolamine (n-C12:0) transporter via facilitated diffusion (periplasm), no gene assigned.
- 2-Acyl-sn-glycero-3-phosphoethanolamine (n-C14:0) [periplasm] → 2-Acyl-sn-glycero-3-phosphoethanolamine (n-C14:0) [cytosol]. 2-Acyl-sn-glycero-3-phosphoethanolamine (n-C14:0) transporter via facilitated diffusion (periplasm), no gene assigned.
- 2-Acyl-sn-glycero-3-phosphoethanolamine (n-C14:1) [periplasm] → 2-Acyl-sn-glycero-3-phosphoethanolamine (n-C14:1) [cytosol]. 2-Acyl-sn-glycero-3-phosphoethanolamine (n-C14:1) transporter via facilitated diffusion (periplasm), no gene assigned.
- 2-Acyl-sn-glycero-3-phosphoethanolamine (n-C16:1) [periplasm] → 2-Acyl-sn-glycero-3-phosphoethanolamine (n-C16:1) [cytosol]. 2-Acyl-sn-glycero-3-phosphoethanolamine (n-C16:1) transporter via facilitated diffusion (periplasm), no gene assigned.
- 2-Acyl-sn-glycero-3-phosphoethanolamine (n-C18:0) [periplasm] → 2-Acyl-sn-glycero-3-phosphoethanolamine (n-C18:0) [cytosol]. 2-Acyl-sn-glycero-3-phosphoethanolamine (n-C18:0) transporter via facilitated diffusion (periplasm), no gene assigned.
- 2-Acyl-sn-glycero-3-phosphoethanolamine (n-C18:1) [periplasm] → 2-Acyl-sn-glycero-3-phosphoethanolamine (n-C18:1) [cytosol]. 2-Acyl-sn-glycero-3-phosphoethanolamine (n-C18:1) transporter via facilitated diffusion (periplasm), no gene assigned.
- 2-Acyl-sn-glycero-3-phosphoglycerol (n-C12:0) [periplasm] → 2-Acyl-sn-glycero-3-phosphoglycerol (n-C12:0) [cytosol]. 2-Acyl-sn-glycero-3-phosphoglycerol (n-C12:0) transporter via facilitated diffusion (periplasm), no gene assigned.
- 2-Acyl-sn-glycero-3-phosphoglycerol (n-C14:1) [periplasm] → 2-Acyl-sn-glycero-3-phosphoglycerol (n-C14:1) [cytosol]. 2-Acyl-sn-glycero-3-phosphoglycerol (n-C14:1) transporter via facilitated diffusion (periplasm), no gene assigned.
- 2-Acyl-sn-glycero-3-phosphoglycerol (n-C16:0) [periplasm] → 2-Acyl-sn-glycero-3-phosphoglycerol (n-C16:0) [cytosol]. 2-Acyl-sn-glycero-3-phosphoglycerol (n-C16:0) transporter via facilitated diffusion (periplasm), no gene assigned.
- 2-Acyl-sn-glycero-3-phosphoglycerol (n-C16:1) [periplasm] → 2-Acyl-sn-glycero-3-phosphoglycerol (n-C16:1) [cytosol]. 2-Acyl-sn-glycero-3-phosphoglycerol (n-C16:1) transporter via facilitated diffusion (periplasm), no gene assigned.
- 2-Acyl-sn-glycero-3-phosphoglycerol (n-C18:1) [periplasm] → 2-Acyl-sn-glycero-3-phosphoglycerol (n-C18:1) [cytosol]. 2-Acyl-sn-glycero-3-phosphoglycerol (n-C18:1) transporter via facilitated diffusion (periplasm), no gene assigned.
- 2-Dehydro-D-gluconate [periplasm] + H+ [periplasm] → 2-Dehydro-D-gluconate [cytosol] + H+ [cytosol]. 2 ketogluconate transporter, no gene assigned.
- 4 Oxopentanoate [periplasm] + Sodium [periplasm] → 4 Oxopentanoate [cytosol] + Sodium [cytosol]. 4 Oxopentanoate transport via Na symport, no gene assigned.
- N-Acetyl-D-glucosamine [periplasm] + Phosphoenolpyruvate [cytosol] → N-Acetyl-D-glucosamine 6-phosphate [cytosol] + Pyruvate [cytosol]. N-Acetyl-D-glucosamine transport via PEP:Pyr PTS  (periplasm), encoded by k141_46_52.
- Adenine [periplasm] + H+ [periplasm] → Adenine [cytosol] + H+ [cytosol]. Adenine transport via proton symport (reversible) (periplasm), encoded by k141_69_33.
- Adenosine [periplasm] + H+ [periplasm] → Adenosine [cytosol] + H+ [cytosol]. Adenosine transport in via proton symport (periplasm), encoded by k141_89_18.
- D-Alanyl-D-alanine [periplasm] + ATP [cytosol] + H2O [cytosol] → ADP [cytosol] + D-Alanyl-D-alanine [cytosol] + H+ [cytosol] + Phosphate [cytosol]. D-alanyl-D-alanine (DalaDala) transport via ABC system (periplasm), encoded by k141_46_335.
- L-Alanine [periplasm] + ATP [cytosol] + H2O [cytosol] → ADP [cytosol] + L-Alanine [cytosol] + H+ [cytosol] + Phosphate [cytosol]. L-alanine transport via ABC system (periplasm), encoded by k141_26_158 or k141_89_37 or (k141_26_158 and k141_62_21).
- Ampicillin [periplasm] → Ampicillin [cytosol]. Ampicilin transport  periplasm, no gene assigned.
- Agmatine [cytosol] + L-Arginine [periplasm] ⇌ Agmatine [periplasm] + L-Arginine [cytosol]. Arginine/agmatine antiport (periplasm), no gene assigned.
- L-Arginine [periplasm] + ATP [cytosol] + H2O [cytosol] → ADP [cytosol] + L-Arginine [cytosol] + H+ [cytosol] + Phosphate [cytosol]. L-arginine transport via ABC system (periplasm) (EC 3.6.3.21), encoded by k141_34_12 or k141_38_69 or k141_62_233 or k141_63_91.
- L-Aspartate [periplasm] + ATP [cytosol] + H2O [cytosol] → ADP [cytosol] + L-Aspartate [cytosol] + H+ [cytosol] + Phosphate [cytosol]. L-aspartate transport via ABC system (periplasm) (EC 3.6.3.21), encoded by k141_26_156 or k141_34_12.
- L-Aspartate [periplasm] ⇌ L-Aspartate [cytosol]. L-aspartate uptake via facillitated diffusion, encoded by k141_49_230.
- L-Aspartate [periplasm] + Succinate [cytosol] ⇌ L-Aspartate [cytosol] + Succinate [periplasm]. Succinate:aspartate antiporter (periplasm), encoded by k141_88_10.
- Succinate [periplasm] ⇌ Succinate [cytosol]. Succinate transport via diffusion in (periplasm), encoded by k141_49_230.
- Fumarate [periplasm] + Succinate [cytosol] ⇌ Fumarate [cytosol] + Succinate [periplasm]. Succinate:fumarate antiporter (periplasm), encoded by k141_88_10.
- Fumarate [periplasm] ⇌ Fumarate [cytosol]. Fumarate transport via diffusion in (periplasm), encoded by k141_49_230.
- 3 H+ [periplasm] + Succinate [periplasm] → 3 H+ [cytosol] + Succinate [cytosol]. Succintate transport via proton symport (3 H) (periplasm), encoded by k141_88_10.
- L-Malate [periplasm] + Succinate [cytosol] ⇌ L-Malate [cytosol] + Succinate [periplasm]. Succinate:malate antiporter (periplasm), encoded by k141_88_10.
- Succinate [cytosol] + D-tartrate [periplasm] ⇌ Succinate [periplasm] + D-tartrate [cytosol]. Succinate:D-tartrate antiporter (periplasm), encoded by k141_88_10.
- D-tartrate [periplasm] ⇌ D-tartrate [cytosol]. D Tartrate facilitated transport periplasm, encoded by k141_19_58.
- L-Aspartate [periplasm] + 3 H+ [periplasm] → L-Aspartate [cytosol] + 3 H+ [cytosol]. L-asparate transport via proton symport (3 H) (periplasm), encoded by k141_88_10.
- L-Aspartate [periplasm] + H+ [periplasm] → L-Aspartate [cytosol] + H+ [cytosol]. L-aspartate transport in via proton symport (periplasm), encoded by k141_62_122.
- ATP [cytosol] + H2O [cytosol] + Bicarbonate [periplasm] → ADP [cytosol] + H+ [cytosol] + Bicarbonate [cytosol] + Phosphate [cytosol]. Bicarbonate transport via ABC system (periplasm), encoded by k141_29_5.
- ATP [cytosol] + Calcium [periplasm] + H2O [cytosol] → ADP [cytosol] + Calcium [cytosol] + H+ [cytosol] + Phosphate [cytosol]. Calcium transport via ABC system (periplasm) (EC 3.6.3.8), encoded by k141_47_42.
- Cadmium [cytosol] + H+ [periplasm] + Potassium [periplasm] → Cadmium [periplasm] + H+ [cytosol] + Potassium [cytosol]. Cadmium (Cd+2) transport out via proton antiport (periplasm), encoded by k141_37_5 or (k141_37_4 and k141_37_5).
- ATP [cytosol] + Cys Gly [periplasm] + H2O [cytosol] → ADP [cytosol] + Cys Gly [cytosol] + H+ [cytosol] + Phosphate [cytosol]. L-Cysteinylglycine (Cys-Gly) transport via ABC system (periplasm), encoded by k141_46_335.
- ATP [cytosol] + Choline [periplasm] + H2O [cytosol] → ADP [cytosol] + Choline [cytosol] + H+ [cytosol] + Phosphate [cytosol]. Choline transport via ABC system (periplasm), encoded by k141_45_33 or (k141_45_32 and k141_45_33).
- Chloramphenicol [periplasm] → Chloramphenicol [cytosol]. Chloramphenicol transport via diffusion  periplasm to cytosol, no gene assigned.
- CO2 [periplasm] ⇌ CO2 [cytosol]. CO2 transporter via diffusion (periplasm), spontaneous (no gene).
- Co2+ [cytosol] + H+ [periplasm] + Potassium [periplasm] → Co2+ [periplasm] + H+ [cytosol] + Potassium [cytosol]. Cobalt transport out via proton antiporter (periplasm), encoded by k141_37_5 or (k141_37_4 and k141_37_5).
- ATP [cytosol] + L-Carnitine [periplasm] + H2O [cytosol] → ADP [cytosol] + L-Carnitine [cytosol] + H+ [cytosol] + Phosphate [cytosol]. L-carnitine transport via ABC system (periplasm), encoded by k141_45_33 or (k141_45_32 and k141_45_33).
- ATP [cytosol] + Crotonobetaine [periplasm] + H2O [cytosol] → ADP [cytosol] + Crotonobetaine [cytosol] + H+ [cytosol] + Phosphate [cytosol]. Crotonobetaine transport via ABC system (periplasm), encoded by k141_45_32 and k141_45_33.
- Crotonobetaine [periplasm] + H+ [periplasm] ⇌ Crotonobetaine [cytosol] + H+ [cytosol]. Cronobetaine outward transport (H+ antiport), no gene assigned.
- ATP [cytosol] + Copper [periplasm] + H2O [cytosol] → ADP [cytosol] + Copper [cytosol] + H+ [cytosol] + Phosphate [cytosol]. Copper transport via ABC system (periplasm) (EC 3.6.3.4), encoded by k141_49_281 or k141_62_41.
- Cytidine [periplasm] + H+ [periplasm] → Cytidine [cytosol] + H+ [cytosol]. Cytidine transport in via proton symport (periplasm), encoded by k141_89_18.
- Carbon monoxide [periplasm] ⇌ Carbon monoxide [cytosol]. Co transport via diffusion (periplasm to cytosol), spontaneous (no gene).
- Deoxyadenosine [periplasm] + H+ [periplasm] → Deoxyadenosine [cytosol] + H+ [cytosol]. Deoxyadenosine transport in via proton symport (periplasm), encoded by k141_89_18.
- D-Alanine [periplasm] + ATP [cytosol] + H2O [cytosol] → ADP [cytosol] + D-Alanine [cytosol] + H+ [cytosol] + Phosphate [cytosol]. D-alanine transport via ABC peptide transporter, no gene assigned.
- Deoxycytidine [periplasm] + H+ [periplasm] → Deoxycytidine [cytosol] + H+ [cytosol]. Deoxycytidine transport in via proton symport (periplasm), encoded by k141_89_18.
- Deoxyguanosine [periplasm] + H+ [periplasm] → Deoxyguanosine [cytosol] + H+ [cytosol]. Deoxyguanosine transport in via proton symport (periplasm), encoded by k141_89_18.
- Deoxyinosine [periplasm] + H+ [periplasm] → Deoxyinosine [cytosol] + H+ [cytosol]. Deoxyinosine transport in via proton symport (periplasm), encoded by k141_89_18.
- Deoxyribose [periplasm] + H+ [periplasm] → Deoxyribose [cytosol] + H+ [cytosol]. Deoxy D ribose transport via proton symport periplasm, encoded by k141_84_304.
- Deoxyuridine [periplasm] + H+ [periplasm] → Deoxyuridine [cytosol] + H+ [cytosol]. Deoxyuridine transport in via proton symport (periplasm), encoded by k141_89_18.
- 1-deoxy-D-xylulose [periplasm] + H+ [periplasm] → 1-deoxy-D-xylulose [cytosol] + H+ [cytosol]. 1-deoxy-d-xyluose transport, no gene assigned.
- H+ [periplasm] + D-Lactate [periplasm] → H+ [cytosol] + D-Lactate [cytosol]. D-lactate transport via proton symport (periplasm), encoded by k141_63_73.
- ATP [cytosol] + Butyrate (n-C4:0) [periplasm] + Coenzyme A [cytosol] + H+ [periplasm] → AMP [cytosol] + Butanoyl-CoA [cytosol] + H+ [cytosol] + Diphosphate [cytosol]. Fatty-acid--CoA ligase (butanoate transport via vectoral Co-A coupling), encoded by k141_7_43.
- 3-Methylbutanoic acid [periplasm] + ATP [cytosol] + Coenzyme A [cytosol] + H+ [periplasm] → AMP [cytosol] + H+ [cytosol] + Isovaleryl-CoA [cytosol] + Diphosphate [cytosol]. Fatty-acid--CoA ligase (isovalerate transport via vectoral Co-A coupling), encoded by k141_7_43.
- ATP [cytosol] + Coenzyme A [cytosol] + H+ [periplasm] + Pentanoate [periplasm] → AMP [cytosol] + H+ [cytosol] + Diphosphate [cytosol] + Pentanoyl-CoA [cytosol]. Fatty-acid--CoA ligase (pentanoate / valerate transport via vectoral Co-A coupling), encoded by k141_13_155 or k141_22_100 or k141_7_43.
- Formaldehyde [periplasm] ⇌ Formaldehyde [cytosol]. Formaldehyde transport via diffusion (periplasm), spontaneous (no gene).
- Iron (Fe3+) [periplasm] + GTP [cytosol] + H2O [cytosol] → Iron (Fe3+) [cytosol] + GDP [cytosol] + H+ [cytosol] + Phosphate [cytosol]. Iron (III) transport via ABC system (GTP) (periplasm), encoded by k141_79_38.
- ATP [cytosol] + Enterochelin [cytosol] + H2O [cytosol] → ADP [cytosol] + Enterochelin [periplasm] + H+ [cytosol] + Phosphate [cytosol]. Enterochelin transport2 via ABC system periplasm, encoded by k141_49_414.
- D-Fructose [periplasm] + Phosphoenolpyruvate [cytosol] → D-Fructose 6-phosphate [cytosol] + Pyruvate [cytosol]. Fructose transport via PEP:Pyr PTS (f6p generating) (periplasm), encoded by k141_46_52.
- D-Fructose [periplasm] + Phosphoenolpyruvate [cytosol] → D-Fructose 1-phosphate [cytosol] + Pyruvate [cytosol]. D-fructose transport via PEP:Pyr PTS (periplasm), encoded by k141_46_52.
- L-Fucose [periplasm] + H+ [periplasm] → L-Fucose [cytosol] + H+ [cytosol]. L-fucose transport via proton symport (periplasm), encoded by k141_84_304.
- Fumarate [periplasm] + 3 H+ [periplasm] → Fumarate [cytosol] + 3 H+ [cytosol]. Fumarate transport via proton symport (3 H) (periplasm), encoded by k141_88_10.
- D-Galactarate [periplasm] + H+ [periplasm] → D-Galactarate [cytosol] + H+ [cytosol]. D-galactarte transport via proton symport, reversible (periplasm), encoded by k141_62_157 or k141_63_84.
- ATP [cytosol] + D-Galactose [periplasm] + H2O [cytosol] → ADP [cytosol] + D-Galactose [cytosol] + H+ [cytosol] + Phosphate [cytosol]. D-galactose transport via ABC system (periplasm) (EC 3.6.3.17), encoded by k141_62_21.
- D-Galactose [periplasm] + H+ [periplasm] → D-Galactose [cytosol] + H+ [cytosol]. D-galactose transport in via proton symport (periplasm), encoded by k141_80_30.
- D-Glucuronate [periplasm] + H+ [periplasm] → D-Glucuronate [cytosol] + H+ [cytosol]. D-glucuronate transport via proton symport, reversible (periplasm), encoded by k141_33_29.
- D-Glucose [periplasm] + Phosphoenolpyruvate [cytosol] → D-Glucose 6-phosphate [cytosol] + Pyruvate [cytosol]. D-glucose transport via PEP:Pyr PTS (periplasm), encoded by k141_46_52.
- D-Glucose [periplasm] + H+ [periplasm] → D-Glucose [cytosol] + H+ [cytosol]. D-glucose transport in via proton symport (periplasm), encoded by k141_46_280 or k141_80_30.
- ATP [cytosol] + L-Glutamine [periplasm] + H2O [cytosol] → ADP [cytosol] + L-Glutamine [cytosol] + H+ [cytosol] + Phosphate [cytosol]. L-glutamine transport via ABC system (periplasm) (EC 3.6.3.21), encoded by k141_13_51 or k141_38_69.
- 4-Aminobutanoate [cytosol] + L-Glutamate [periplasm] ⇌ 4-Aminobutanoate [periplasm] + L-Glutamate [cytosol]. 4-aminobutyrate/glutamate antiport (periplasm), encoded by k141_47_14.
- ATP [cytosol] + L-Glutamate [periplasm] + H2O [cytosol] → ADP [cytosol] + L-Glutamate [cytosol] + H+ [cytosol] + Phosphate [cytosol]. L-glutamate transport via ABC system (periplasm) (EC 3.6.3.21), encoded by k141_26_156 or k141_34_12.
- L-Glutamate [periplasm] + H+ [periplasm] → L-Glutamate [cytosol] + H+ [cytosol]. L-glutamate transport via proton symport, reversible (periplasm), encoded by k141_62_122.
- D-Glyceraldehyde [periplasm] ⇌ D-Glyceraldehyde [cytosol]. Glyceraldehyde facilitated diffusion (periplasm), encoded by k141_84_220.
- Glycolate [periplasm] + H+ [periplasm] → Glycolate [cytosol] + H+ [cytosol]. Glycolate transport via proton symport, reversible (periplasm), encoded by k141_63_73.
- Glycerol [cytosol] ⇌ Glycerol [periplasm]. Glycerol transport via channel (periplasm), encoded by k141_84_220 (can also be spontaneous).
- Glycine [cytosol] ⇌ Glycine [periplasm]. Glycine transport via facillitated diffusion, encoded by k141_84_220.
- Guanosine [periplasm] + H+ [periplasm] → Guanosine [cytosol] + H+ [cytosol]. Guanosine transport in via proton symport (periplasm), encoded by k141_89_18.
- ATP [cytosol] + Reduced glutathione [cytosol] + H2O [cytosol] → ADP [cytosol] + Reduced glutathione [periplasm] + H+ [cytosol] + Phosphate [cytosol]. Glutathione export via ABC system (cytoplasm to periplasm), encoded by k141_49_414 or k141_63_156 or k141_7_55 or (k141_46_335 and k141_7_55).
- Guanine [periplasm] + H+ [periplasm] → Guanine [cytosol] + H+ [cytosol]. Guanine transport in via proton symport (periplasm), encoded by k141_69_33.
- Guanine [periplasm] ⇌ Guanine [cytosol]. Guanine transport via diffusion (periplasm), encoded by k141_69_33.
- H2O [periplasm] ⇌ H2O [cytosol]. H2O transport via diffusion (periplasm), encoded by k141_84_220 (can also be spontaneous).
- Hydrogen [periplasm] ⇌ Hydrogen [cytosol]. Hydrogen transport diffusion (periplasm), encoded by (k141_84_240 and k141_84_242) (can also be spontaneous).
- Mercury charged 2 [periplasm] → Mercury charged 2 [cytosol]. Mercury  Hg2  transport via diffusion  periplasm to cytoplasm, no gene assigned.
- ATP [cytosol] + H2O [cytosol] + L-Histidine [periplasm] → ADP [cytosol] + H+ [cytosol] + L-Histidine [cytosol] + Phosphate [cytosol]. L-histidine transport via ABC system (periplasm) (EC 3.6.3.21), encoded by k141_34_12 or k141_89_37.
- ATP [cytosol] + H2O [cytosol] + Potassium [periplasm] → ADP [cytosol] + H+ [periplasm] + Potassium [cytosol] + Phosphate [cytosol]. H+/K+ gastric/non-gastric P-ATPase and ABC ATPase (periplasm) (EC 3.6.3.10, 3.6.3.12), encoded by k141_60_3 and k141_60_4 and k141_60_5.
- ATP [cytosol] + H2O [cytosol] + L-Isoleucine [periplasm] → ADP [cytosol] + H+ [cytosol] + L-Isoleucine [cytosol] + Phosphate [cytosol]. L-isoleucine transport via ABC system (periplasm), encoded by k141_26_158 or k141_34_12 or (k141_26_158 and k141_62_21).
- H+ [periplasm] + Indole [periplasm] → H+ [cytosol] + Indole [cytosol]. Indole transport via proton symport, irreversible (periplasm), encoded by k141_49_358 or (k141_46_348 and k141_49_358) or (k141_49_358 and k141_62_224).
- H+ [periplasm] + Inosine [periplasm] → H+ [cytosol] + Inosine [cytosol]. Inosine transport in via proton symport (periplasm), encoded by k141_89_18.
- H+ [periplasm] + Lactose [cytosol] → H+ [cytosol] + Lactose [periplasm]. Lactose transport via proton aniport (periplasm), encoded by k141_49_164.
- ATP [cytosol] + H2O [cytosol] + L-Leucine [periplasm] → ADP [cytosol] + H+ [cytosol] + L-Leucine [cytosol] + Phosphate [cytosol]. L-leucine transport via ABC system (periplasm), encoded by k141_26_158 or k141_34_12 or k141_89_37 or (k141_26_158 and k141_62_21).
- H+ [periplasm] + L-Lyxose [periplasm] → H+ [cytosol] + L-Lyxose [cytosol]. L-Lyxose transport via proton symport (periplasm), encoded by k141_13_166.
- H+ [periplasm] + L-Lactate [periplasm] → H+ [cytosol] + L-Lactate [cytosol]. L-lactate reversible transport via proton symport (periplasm), encoded by k141_63_73.
- ATP [cytosol] + H2O [cytosol] + Maltohexaose [periplasm] → ADP [cytosol] + H+ [cytosol] + Maltohexaose [cytosol] + Phosphate [cytosol]. Maltohexaose transport via ABC system (periplasm), encoded by k141_13_186 or k141_63_104.
- ATP [cytosol] + H2O [cytosol] + Maltose [periplasm] → ADP [cytosol] + H+ [cytosol] + Maltose [cytosol] + Phosphate [cytosol]. Maltose transport via ABC system (periplasm) (EC 3.6.3.19), encoded by k141_13_186 or k141_63_104.
- Maltose [periplasm] + Phosphoenolpyruvate [cytosol] → Maltose 6'-phosphate [cytosol] + Pyruvate [cytosol]. Maltose transport via PEP:Pyr PTS (periplasm), encoded by k141_46_52.
- 3 H+ [periplasm] + L-Malate [periplasm] → 3 H+ [cytosol] + L-Malate [cytosol]. Malate transport via proton symport (3 H) (periplasm), encoded by k141_88_10.
- D-Mannose [periplasm] + Phosphoenolpyruvate [cytosol] → D-Mannose 6-phosphate [cytosol] + Pyruvate [cytosol]. D-mannose transport via PEP:Pyr PTS (periplasm), encoded by k141_46_52.
- Methanol [periplasm] ⇌ Methanol [cytosol]. Methanol reversible transport via diffusion (periplasm), spontaneous (no gene).
- ATP [cytosol] + H2O [cytosol] + L-Methionine [periplasm] → ADP [cytosol] + H+ [cytosol] + L-Methionine [cytosol] + Phosphate [cytosol]. L-methionine transport via ABC system (periplasm), encoded by k141_34_12 or k141_46_171 or (k141_11_14 and k141_46_171) or (k141_11_14 and k141_46_322).